Arachidonic acid metabolism in Acidaminococcus fermentans (metagenomic species pangenome msp_0696)
Subsystem of Gut microbiome atlas model msp_0696, a genome-scale metabolic model of Acidaminococcus fermentans (metagenomic species pangenome msp_0696). It holds 3 reactions.
The model file names no subsystems; reactions are grouped by the subsystem or pathway that their identifiers have in BiGG, VMH, KEGG or MetaCyc, so a group may be only a fragment of its pathway.

reaction | equation | compartment | EC | gene rule | PMID
Glutathione: 5-HPETE oxidoreductase | 2 GSH + 5(S)-HPETE => H2O + Oxidized glutathione + 5-HETE | cytosol | 1.11.1.9 | - | -
Glutathione: 15-HPETE oxidoreductase | 2 GSH + 15(S)-HPETE => H2O + Oxidized glutathione + 15(S)-HETE | cytosol | 1.11.1.9 | - | -
(5-Glutamyl)-peptide:amino-acid 5-glutamyltransferase | Leukotriene C4 + Amino acid <=> LTD4 + 5-L-Glutamyl amino acid | cytosol | 2.3.2.2 | - | -